Inositol phosphate metabolism in Arcanobacterium haemolyticum (strain ATCC 9345 / DSM 20595 / NBRC 15585 / NCTC 8452 / 11018)
Subsystem of Path2Models BMID000000141523, a genome-scale metabolic model of Arcanobacterium haemolyticum (strain ATCC 9345 / DSM 20595 / NBRC 15585 / NCTC 8452 / 11018). It holds 14 reactions and 12 genes.
The model assigns no subsystems; reactions are grouped by the KEGG pathway of their KEGG reaction, so a group may be only a fragment of its pathway. Arrows are two-way because the pipeline did not curate directions.

reaction | equation | compartment | EC | gene rule | PMID
MNXR5115_i: D-glyceraldehyde-3-phosphate aldose-ketose-isomerase | glycerone phosphate <=> D-glyceraldehyde 3-phosphate | intracellular | 5.3.1.1 | Arch_0882 or MetaCyc_GI54_914_MONOMER | -
MNXR60386_i: 1D-myo-inositol-3-phosphate lyase (isomerizing) | beta-D-glucose 6-phosphate(2-) <=> 1D-myo-inositol 3-phosphate(2-) | intracellular | 5.5.1.4 | Arch_0182 or MetaCyc_GI54_186_MONOMER | -
MNXR3546_i: 1D-myo-Inositol 3-phosphate phosphohydrolase | H2O + 1D-myo-inositol 3-phosphate(2-) <=> myo-inositol + phosphate | intracellular | 3.1.3.25 | Arch_0546 or MetaCyc_GI54_567_MONOMER | -
MNXR3109_i: myo-Inositol:NAD+ 2-oxidoreductase | H(+) + NADH(2-) + 2,4,6/3,5-pentahydroxycyclohexanone <=> myo-inositol + NAD(+) | intracellular | 1.1.1.18 | Arch_0042 | -
MNXR3547_i: 1D-myo-Inositol 4-phosphate phosphohydrolase | H2O + 1D-myo-inositol 4-phosphate(2-) <=> myo-inositol + phosphate | intracellular | 3.1.3.25 | Arch_0546 | -
MNXR3542_i: 1D-myo-Inositol 1-phosphate phosphohydrolase | H2O + 1D-myo-inositol 1-phosphate(2-) <=> myo-inositol + phosphate | intracellular | 3.1.3.25 | Arch_0546 or MetaCyc_GI54_567_MONOMER | -
MNXR3607_i: 3-Oxopropanoate:NAD+ oxidoreductase (decarboxylating, CoA-acetylating) | CoA + 3-oxopropanoate + NAD(+) <=> NADH(2-) + CO(2) + acetyl-CoA(4-) | intracellular | 1.2.1.-, 1.2.1.18, 1.2.1.27 | Arch_0049 | -
MNXR5704_i: 3-Oxopropanoate:NADP+ oxidoreductase (decarboxylating, CoA-acetylating) | CO(2) + acetyl-CoA(4-) + NADPH <=> CoA + 3-oxopropanoate + NADP(+) | intracellular | 1.2.1.-, 1.2.1.18 | Arch_0049 | -
MNXR36685_i: D-chiro-inositol:NAD+ oxidoreductase | H(+) + NADH(2-) + 2D-2,3,5/4,6-pentahydroxycyclohexanone <=> 1D-chiro-inositol + NAD(+) | intracellular | 1.1.1.18, 1.1.1.n6 | Arch_0042 | -
MNXR57735_i: 2,4,6/3,5-Pentahydroxycyclohexanone hydro-lyase | H(+) + 3D-3,5/4-trihydroxycyclohexane-1,2-dione + H2O <=> 2,4,6/3,5-pentahydroxycyclohexanone | intracellular | 4.2.1.44 | Arch_0041 | -
MNXR60863_i: 3D-(3,5/4)-Trihydroxycyclohexane-1,2-dione acylhydrolase (decyclizing) | H(+) + 3D-3,5/4-trihydroxycyclohexane-1,2-dione + H2O <=> H(+) + 5-deoxy-D-glucuronate | intracellular | 3.7.1.-, 3.7.1.n2 | Arch_0048 | -
MNXR18179_i: 5-Deoxy-glucuranate isomerase | 5-dehydro-2-deoxy-D-gluconate <=> 5-deoxy-D-glucuronate | intracellular | 5.3.1.-, 5.3.1.n1 | Arch_0047 | -
MNXR8291_i: ATP:5-dehydro-2-deoxy-D-gluconate 6-phosphotransferase | H(+) + 6-phosphonato-5-dehydro-2-deoxy-D-gluconate(3-) + ADP <=> 5-dehydro-2-deoxy-D-gluconate + ATP | intracellular | 2.7.1.92 | Arch_0045 | -
MNXR54751_i: 1-Phosphatidyl-1D-myo-inositol-4,5-bisphosphate inositoltrisphosphohydrolase | H2O + 1-phosphatidyl-1D-myo-inositol 3,4-bisphosphate <=> H(+) + 1D-myo-inositol 1,4,5-trisphosphate + 1,2-diacyl-sn-glycerol | intracellular | 3.1.4.11 | - | -